One subsystem of 1261070.4 (emmamglass/Gardnerella_Pangenome), a genome-scale metabolic model of Gardnerella vaginalis JCP8481B: 4 reactions and 3 genes.
The model file names no subsystems; reactions are grouped by the subsystem or pathway that their identifiers have in BiGG, VMH, KEGG or MetaCyc, so a group may be only a fragment of its pathway.
Identifiers like gva:HMPREF0424_1311 are KEGG genes, often of other species, which seem to stand in for this genome's matching genes.

reaction | equation | compartment | EC | gene rule | PMID
Valine--Pyruvate Aminotransferase | L-Valine + Pyruvate ⇌ 3-Methyl-2-oxobutanoate + L-Alanine | cytosol | 2.6.1.66 | gva:HMPREF0424_1311 or gva:HMPREF0424_0819 | -
Acetolactate Synthase | Pyruvate + H+ + 2-Oxobutyrate ⇌ CO2 + 2-Aceto-2-hydroxybutanoate | cytosol | 2.2.1.6 | gva:HMPREF0424_1043 | -
(S)-2-acetolactate pyruvate-lyase (carboxylating) | 2 Pyruvate + H+ → CO2 + (2S)-2-hydroxy-2-methyl-3-oxobutanoate | cytosol | 2.2.1.6, 4.1.3.18 | gva:HMPREF0424_1043 | -
(S)-2-Acetolactate methylmutase | (2S)-2-hydroxy-2-methyl-3-oxobutanoate ⇌ 2-Oxo-3-hydroxyisovalerate | cytosol | 1.1.1.86, 5.4.99.3 | - | -

Subsystem: Valine, leucine and isoleucine biosynthesis